One subsystem of KBase model GCF_000284155.1, a genome-scale metabolic model of Rickettsia australis str. Cutlack: 3 reactions and 4 genes.
The model file names no subsystems; reactions are grouped by the subsystem or pathway that their identifiers have in BiGG, VMH, KEGG or MetaCyc, so a group may be only a fragment of its pathway.

1. (R)-3-Hydroxybutanoate:NAD+ oxidoreductase, EC 1.1.1.30
   NAD + (R)-3-Hydroxybutanoate <-> NADH + H+ + Acetoacetate  (cytosol)
   Genes: MC5_RS00915 and MC5_RS00910

2. succinyl-CoA:acetoacetate CoA-transferase, EC 2.8.3.5
   Succinyl-CoA + Acetoacetate <-> Succinate + Acetoacetyl-CoA  (cytosol)
   Genes: MC5_RS03070 or MC5_RS03075

3. (S)-3-hydroxy-3-methylglutaryl-CoA acetoacetate-lyase (acetyl-CoA-forming), EC 4.1.3.4
   Acetyl-CoA + Acetoacetate -> HMG-CoA  (cytosol)

Genes: MC5_RS03070, MC5_RS03075, MC5_RS00915, MC5_RS00910

Subsystem: Synthesis and degradation of ketone bodies